Pathway: Metabolic pathways - Pseudomonas amygdali (part 2 of 9)
KEGG pathway pamg01100
Organism: Pseudomonas amygdali (Prokaryotes > Bacteria > other Gammaproteobacteria > Pseudomonas)
Genes are placed on KEGG's reference pathway by orthology. The organism may not use every step.

Pentose phosphate pathway (Pentose phosphate cycle) (module M00004, complete in this genome):
3. 6-Phospho-D-gluconate <=> D-Ribulose 5-phosphate. 6-Phospho-D-gluconate + NADP+ <=> D-Ribulose 5-phosphate + CO2 + NADPH + H+ (R01528, EC 1.1.1.44). Catalysed by 6-phosphogluconate dehydrogenase: gnd (BKM19_017570). Alternatively: 6-Phospho-D-gluconate + NAD+ <=> D-Ribulose 5-phosphate + CO2 + NADH + H+ (R10221, EC 1.1.1.343). Catalysed by 6-phosphogluconate dehydrogenase: gnd.
4. D-Ribulose 5-phosphate <=> D-Xylulose 5-phosphate (R01529, EC 5.1.3.1). Catalysed by ribulose-phosphate 3-epimerase: BKM19_026850.
5. From the product of step 3: D-Ribulose 5-phosphate <=> D-Ribose 5-phosphate. D-Ribose 5-phosphate <=> D-Ribulose 5-phosphate (R01056, EC 5.3.1.6). Catalysed by ribose 5-phosphate isomerase A: BKM19_028215; ribose 5-phosphate isomerase B: rpiB (BKM19_015885).
6. D-Ribose 5-phosphate + D-Xylulose 5-phosphate <=> Sedoheptulose 7-phosphate + D-Glyceraldehyde 3-phosphate. Sedoheptulose 7-phosphate + D-Glyceraldehyde 3-phosphate <=> D-Ribose 5-phosphate + D-Xylulose 5-phosphate (R01641, EC 2.2.1.1). Catalysed by transketolase: BKM19_008805, BKM19_008810, tkt (BKM19_027765).
7. Sedoheptulose 7-phosphate + D-Glyceraldehyde 3-phosphate <=> D-Erythrose 4-phosphate + D-Fructose 6-phosphate (R08575, EC 2.2.1.2). Catalysed by transaldolase: tal (BKM19_011945).
8. D-Erythrose 4-phosphate + D-Xylulose 5-phosphate <=> D-Fructose 6-phosphate + D-Glyceraldehyde 3-phosphate. D-Fructose 6-phosphate + D-Glyceraldehyde 3-phosphate <=> D-Erythrose 4-phosphate + D-Xylulose 5-phosphate (R01067, EC 2.2.1.1). Catalysed by transketolase: BKM19_008805, BKM19_008810, tkt.
9. D-Fructose 6-phosphate <=> alpha-D-Glucose 6-phosphate. alpha-D-Glucose 6-phosphate <=> D-Fructose 6-phosphate (R13199, EC 5.3.1.9). Catalysed by glucose-6-phosphate isomerase: BKM19_006650.
10. alpha-D-Glucose 6-phosphate <=> beta-D-Glucose 6-phosphate (R02739, EC 5.1.3.15, 5.3.1.9). Catalysed by glucose-6-phosphate 1-epimerase: BKM19_029185; glucose-6-phosphate isomerase: BKM19_006650.

Valine/isoleucine biosynthesis, pyruvate => valine / 2-oxobutanoate => isoleucine (module M00019, complete in this genome):
1. Pyruvate <=> (S)-2-Acetolactate. (S)-2-Acetolactate + CO2 <=> 2 Pyruvate (R00226, EC 2.2.1.6). Catalysed by acetolactate synthase I/II/III large subunit: BKM19_006755; acetolactate synthase I/III small subunit: BKM19_006760.
2. (S)-2-Acetolactate <=> 3-Hydroxy-3-methyl-2-oxobutanoic acid (R05071, EC 1.1.1.86). Catalysed by ketol-acid reductoisomerase: BKM19_006765.
3. 3-Hydroxy-3-methyl-2-oxobutanoic acid => (R)-2,3-Dihydroxy-3-methylbutanoate. (R)-2,3-Dihydroxy-3-methylbutanoate + NADP+ <=> 3-Hydroxy-3-methyl-2-oxobutanoic acid + NADPH + H+ (R04440, EC 1.1.1.86). Catalysed by ketol-acid reductoisomerase: BKM19_006765.
  Alternative to steps 2-3: (S)-2-Acetolactate => (R)-2,3-Dihydroxy-3-methylbutanoate. (R)-2,3-Dihydroxy-3-methylbutanoate + NADP+ <=> (S)-2-Acetolactate + NADPH + H+ (R04439, EC 1.1.1.86). Catalysed by ketol-acid reductoisomerase: BKM19_006765.
4. (R)-2,3-Dihydroxy-3-methylbutanoate <=> 3-Methyl-2-oxobutanoic acid. (R)-2,3-Dihydroxy-3-methylbutanoate <=> 3-Methyl-2-oxobutanoic acid + H2O (R04441, EC 4.2.1.9). Catalysed by dihydroxy-acid dehydratase: BKM19_003935.
5. 3-Methyl-2-oxobutanoic acid <=> L-Valine. L-Valine + 2-Oxoglutarate <=> 3-Methyl-2-oxobutanoic acid + L-Glutamate (R01214, EC 2.6.1.42). Catalysed by branched-chain amino acid aminotransferase: BKM19_008610.
6. New starting compound: 2-Oxobutanoate <=> (S)-2-Aceto-2-hydroxybutanoate. Pyruvate + 2-Oxobutanoate <=> (S)-2-Aceto-2-hydroxybutanoate + CO2 (R08648, EC 2.2.1.6). Catalysed by acetolactate synthase I/II/III large subunit: BKM19_006755; acetolactate synthase I/III small subunit: BKM19_006760.
7. (S)-2-Aceto-2-hydroxybutanoate <=> (R)-3-Hydroxy-3-methyl-2-oxopentanoate (R05069, EC 1.1.1.86). Catalysed by ketol-acid reductoisomerase: BKM19_006765.
8. (R)-3-Hydroxy-3-methyl-2-oxopentanoate => (R)-2,3-Dihydroxy-3-methylpentanoate. (R)-2,3-Dihydroxy-3-methylpentanoate + NADP+ <=> (R)-3-Hydroxy-3-methyl-2-oxopentanoate + NADPH + H+ (R05068, EC 1.1.1.86). Catalysed by ketol-acid reductoisomerase: BKM19_006765.
9. (R)-2,3-Dihydroxy-3-methylpentanoate <=> (S)-3-Methyl-2-oxopentanoic acid. (R)-2,3-Dihydroxy-3-methylpentanoate <=> (S)-3-Methyl-2-oxopentanoic acid + H2O (R05070, EC 4.2.1.9). Catalysed by dihydroxy-acid dehydratase: BKM19_003935.
10. (S)-3-Methyl-2-oxopentanoic acid <=> L-Isoleucine. L-Isoleucine + 2-Oxoglutarate <=> (S)-3-Methyl-2-oxopentanoic acid + L-Glutamate (R02199, EC 2.6.1.42). Catalysed by branched-chain amino acid aminotransferase: BKM19_008610.

Heme biosynthesis, plants and bacteria, glutamate => heme (module M00121, complete in this genome):
1. L-Glutamate <=> L-Glutamyl-tRNA(Glu). tRNA(Glu) + L-Glutamate + ATP <=> L-Glutamyl-tRNA(Glu) + Diphosphate + AMP (R05578, EC 6.1.1.17). Catalysed by glutamyl-tRNA synthetase: BKM19_012425.
2. L-Glutamyl-tRNA(Glu) <=> (S)-4-Amino-5-oxopentanoate. L-Glutamyl-tRNA(Glu) + NADPH + H+ <=> (S)-4-Amino-5-oxopentanoate + tRNA(Glu) + NADP+ (R04109, EC 1.2.1.70). Catalysed by glutamyl-tRNA reductase: BKM19_007440.
3. (S)-4-Amino-5-oxopentanoate <=> 5-Aminolevulinate. 5-Aminolevulinate <=> (S)-4-Amino-5-oxopentanoate (R02272, EC 5.4.3.8). Catalysed by glutamate-1-semialdehyde 2,1-aminomutase: BKM19_015945, BKM19_016115, hemL (BKM19_025485).
4. 5-Aminolevulinate <=> Porphobilinogen. 2 5-Aminolevulinate <=> Porphobilinogen + 2 H2O (R00036, EC 4.2.1.24). Catalysed by porphobilinogen synthase: BKM19_002975.
5. Porphobilinogen <=> Hydroxymethylbilane. 4 Porphobilinogen + H2O <=> Hydroxymethylbilane + 4 Ammonia (R00084, EC 2.5.1.61). Catalysed by hydroxymethylbilane synthase: BKM19_000865.
6. Hydroxymethylbilane <=> Uroporphyrinogen III. Hydroxymethylbilane <=> Uroporphyrinogen III + H2O (R03165, EC 4.2.1.75). Catalysed by uroporphyrinogen-III synthase: BKM19_000860.
7. Uroporphyrinogen III <=> Coproporphyrinogen III. Uroporphyrinogen III <=> Coproporphyrinogen III + 4 CO2 (R03197, EC 4.1.1.37). Catalysed by uroporphyrinogen decarboxylase: BKM19_003635.
8. Coproporphyrinogen III <=> Protoporphyrinogen IX. Coproporphyrinogen III + Oxygen <=> Protoporphyrinogen IX + 2 CO2 + 2 H2O (R03220, EC 1.3.3.3). Catalysed by coproporphyrinogen III oxidase: BKM19_000660. Alternatively: Coproporphyrinogen III + 2 S-Adenosyl-L-methionine <=> Protoporphyrinogen IX + 2 CO2 + 2 L-Methionine + 2 5'-Deoxyadenosine (R06895, EC 1.3.98.3). Catalysed by oxygen-independent coproporphyrinogen III oxidase: hemN (BKM19_020065).
9. Protoporphyrinogen IX <=> Protoporphyrin. Protoporphyrinogen IX + 3 Acceptor <=> Protoporphyrin + 3 Reduced acceptor (R12605, EC 1.3.99.-). Catalysed by protoporphyrinogen IX oxidase: hemJ (BKM19_026635).
10. Protoporphyrin <=> Heme. Protoporphyrin + Fe2+ <=> Heme + 2 H+ (R00310, EC 4.98.1.1). Catalysed by protoporphyrin/coproporphyrin ferrochelatase: BKM19_007545.

Lysine biosynthesis, succinyl-DAP pathway, aspartate => lysine (module M00016, complete in this genome):
1. L-Aspartate <=> 4-Phospho-L-aspartate. ATP + L-Aspartate <=> ADP + 4-Phospho-L-aspartate (R00480, EC 2.7.2.4). Catalysed by aspartate kinase: BKM19_021020.
2. 4-Phospho-L-aspartate <=> L-Aspartate 4-semialdehyde. L-Aspartate 4-semialdehyde + Orthophosphate + NADP+ <=> 4-Phospho-L-aspartate + NADPH + H+ (R02291, EC 1.2.1.11). Catalysed by aspartate-semialdehyde dehydrogenase: asd (BKM19_012545).
3. L-Aspartate 4-semialdehyde <=> (2S,4S)-4-Hydroxy-2,3,4,5-tetrahydrodipicolinate. L-Aspartate 4-semialdehyde + Pyruvate <=> (2S,4S)-4-Hydroxy-2,3,4,5-tetrahydrodipicolinate + H2O (R10147, EC 4.3.3.7). Catalysed by 4-hydroxy-tetrahydrodipicolinate synthase: BKM19_010205, BKM19_010570, dapA (BKM19_020510).
4. (2S,4S)-4-Hydroxy-2,3,4,5-tetrahydrodipicolinate <=> 2,3,4,5-Tetrahydrodipicolinate. 2,3,4,5-Tetrahydrodipicolinate + NAD+ + H2O <=> (2S,4S)-4-Hydroxy-2,3,4,5-tetrahydrodipicolinate + NADH + H+ (R04198, EC 1.17.1.8). Catalysed by 4-hydroxy-tetrahydrodipicolinate reductase: BKM19_024690. Alternatively: 2,3,4,5-Tetrahydrodipicolinate + NADP+ + H2O <=> (2S,4S)-4-Hydroxy-2,3,4,5-tetrahydrodipicolinate + NADPH + H+ (R04199, EC 1.17.1.8). Catalysed by 4-hydroxy-tetrahydrodipicolinate reductase: BKM19_024690.
5. 2,3,4,5-Tetrahydrodipicolinate <=> N-Succinyl-2-L-amino-6-oxoheptanedioate. Succinyl-CoA + 2,3,4,5-Tetrahydrodipicolinate + H2O <=> CoA + N-Succinyl-2-L-amino-6-oxoheptanedioate (R04365, EC 2.3.1.117). Catalysed by 2,3,4,5-tetrahydropyridine-2,6-dicarboxylate N-succinyltransferase: dapD (BKM19_009645).
6. N-Succinyl-2-L-amino-6-oxoheptanedioate <=> N-Succinyl-LL-2,6-diaminoheptanedioate. N-Succinyl-LL-2,6-diaminoheptanedioate + 2-Oxoglutarate <=> N-Succinyl-2-L-amino-6-oxoheptanedioate + L-Glutamate (R04475, EC 2.6.1.17). Catalysed by acetylornithine/N-succinyldiaminopimelate aminotransferase: BKM19_014690; N-succinyldiaminopimelate aminotransferase: dapC (BKM19_009665), BKM19_024790.
7. N-Succinyl-LL-2,6-diaminoheptanedioate <=> LL-2,6-Diaminoheptanedioate. N-Succinyl-LL-2,6-diaminoheptanedioate + H2O <=> Succinate + LL-2,6-Diaminoheptanedioate (R02734, EC 3.5.1.18). Catalysed by succinyl-diaminopimelate desuccinylase: BKM19_006345, BKM19_009625.
8. LL-2,6-Diaminoheptanedioate <=> meso-2,6-Diaminoheptanedioate (R02735, EC 5.1.1.7). Catalysed by diaminopimelate epimerase: BKM19_002325.
9. meso-2,6-Diaminoheptanedioate <=> L-Lysine. meso-2,6-Diaminoheptanedioate <=> L-Lysine + CO2 (R00451, EC 4.1.1.20). Catalysed by diaminopimelate decarboxylase: lysA (BKM19_002320), BKM19_016025.

Cobalamin biosynthesis, cobyrinate a,c-diamide => cobalamin (module M00122, complete in this genome):
1. Cob(II)yrinate a,c diamide <=> Adenosyl cobyrinate a,c diamide. 2 ATP + 2 Cob(II)yrinate a,c diamide + [Reduced NADPH---hemoprotein reductase] <=> 2 Triphosphate + 2 Adenosyl cobyrinate a,c diamide + [Oxidized NADPH---hemoprotein reductase] (R12184, EC 2.5.1.17). Catalysed by cob(I)alamin adenosyltransferase: BKM19_024115; cob(I)alamin adenosyltransferase: cobO (BKM19_021950).
2. Adenosyl cobyrinate a,c diamide <=> Adenosyl cobyrinate hexaamide. Adenosyl cobyrinate a,c diamide + 4 L-Glutamine + 4 ATP + 4 H2O <=> Adenosyl cobyrinate hexaamide + 4 L-Glutamate + 4 Orthophosphate + 4 ADP (R05225, EC 6.3.5.10). Catalysed by adenosylcobyric acid synthase: BKM19_021925.
3. Adenosyl cobyrinate hexaamide <=> Adenosyl cobinamide. ATP + Adenosyl cobyrinate hexaamide + (R)-1-Aminopropan-2-ol <=> ADP + Orthophosphate + Adenosyl cobinamide (R07302, EC 6.3.1.10). Catalysed by cobalamin biosynthesis protein CobC: BKM19_021930; adenosylcobinamide-phosphate synthase: BKM19_021935.
4. Adenosyl cobinamide <=> Adenosyl cobinamide phosphate. Adenosyl cobinamide + ATP <=> Adenosyl cobinamide phosphate + ADP (R05221, EC 2.7.1.156). Catalysed by adenosylcobinamide kinase / adenosylcobinamide-phosphate guanylyltransferase: BKM19_021920. Alternatively: Adenosyl cobinamide + GTP <=> Adenosyl cobinamide phosphate + GDP (R06558, EC 2.7.1.156). Catalysed by adenosylcobinamide kinase / adenosylcobinamide-phosphate guanylyltransferase: BKM19_021920.
  Alternative to steps 3-4: Adenosyl cobyrinate hexaamide <=> Adenosyl cobinamide phosphate. Adenosyl cobyrinate hexaamide + D-1-Aminopropan-2-ol O-phosphate + ATP <=> Adenosyl cobinamide phosphate + ADP + Orthophosphate (R06529, EC 6.3.1.10). Catalysed by cobalamin biosynthesis protein CobC: BKM19_021930; adenosylcobinamide-phosphate synthase: BKM19_021935.
5. Adenosyl cobinamide phosphate <=> Adenosine-GDP-cobinamide. Adenosyl cobinamide phosphate + GTP <=> Adenosine-GDP-cobinamide + Diphosphate (R05222, EC 2.7.7.62). Catalysed by adenosylcobinamide kinase / adenosylcobinamide-phosphate guanylyltransferase: BKM19_021920.
6. New starting compound: Dimethylbenzimidazole <=> N1-(5-Phospho-alpha-D-ribosyl)-5,6-dimethylbenzimidazole. Nicotinate D-ribonucleotide + Dimethylbenzimidazole <=> Nicotinate + N1-(5-Phospho-alpha-D-ribosyl)-5,6-dimethylbenzimidazole + H+ (R04148, EC 2.4.2.21). Catalysed by nicotinate-nucleotide--dimethylbenzimidazole phosphoribosyltransferase: cobT (BKM19_021915).
7. N1-(5-Phospho-alpha-D-ribosyl)-5,6-dimethylbenzimidazole <=> alpha-Ribazole. N1-(5-Phospho-alpha-D-ribosyl)-5,6-dimethylbenzimidazole + H2O <=> alpha-Ribazole + Orthophosphate (R04594, EC 3.1.3.73). Catalysed by alpha-ribazole phosphatase: BKM19_021910.
8. Adenosine-GDP-cobinamide + alpha-Ribazole <=> Cobamide coenzyme. Cobamide coenzyme + GMP <=> Adenosine-GDP-cobinamide + alpha-Ribazole (R05223, EC 2.7.8.26). Catalysed by adenosylcobinamide-GDP ribazoletransferase: BKM19_021905.

Pimeloyl-ACP biosynthesis, BioC-BioH pathway, malonyl-ACP => pimeloyl-ACP (module M00572, complete in this genome):
1. Malonyl-[acyl-carrier protein] <=> Malonyl-[acp] methyl ester. S-Adenosyl-L-methionine + Malonyl-[acyl-carrier protein] <=> S-Adenosyl-L-homocysteine + Malonyl-[acp] methyl ester (R09543, EC 2.1.1.197). Catalysed by malonyl-CoA O-methyltransferase: bioC (BKM19_027185).
2. Malonyl-[acp] methyl ester <=> 3-Ketoglutaryl-[acp] methyl ester. Malonyl-[acp] methyl ester + Malonyl-[acyl-carrier protein] <=> 3-Ketoglutaryl-[acp] methyl ester + CO2 + Acyl-carrier protein (R10115, EC 2.3.1.179, 2.3.1.41). Catalysed by 3-oxoacyl-[acyl-carrier-protein] synthase I: BKM19_003695, BKM19_012715; 3-oxoacyl-[acyl-carrier-protein] synthase II: BKM19_003680, fabF, BKM19_030810.
3. 3-Ketoglutaryl-[acp] methyl ester <=> 3-Hydroxyglutaryl-[acp] methyl ester. 3-Ketoglutaryl-[acp] methyl ester + NADPH + H+ <=> 3-Hydroxyglutaryl-[acp] methyl ester + NADP+ (R10116, EC 1.1.1.100). Catalysed by 3-oxoacyl-[acyl-carrier protein] reductase: BKM19_003685, BKM19_004890, fabG, BKM19_023305, BKM19_024045.
4. 3-Hydroxyglutaryl-[acp] methyl ester <=> Enoylglutaryl-[acp] methyl ester. 3-Hydroxyglutaryl-[acp] methyl ester <=> Enoylglutaryl-[acp] methyl ester + H2O (R10117, EC 4.2.1.59). Catalysed by 3-hydroxyacyl-[acyl-carrier-protein] dehydratase: fabZ.
5. Enoylglutaryl-[acp] methyl ester <=> Glutaryl-[acp] methyl ester. Enoylglutaryl-[acp] methyl ester + NADPH + H+ <=> Glutaryl-[acp] methyl ester + NADP+ (R10118, EC 1.3.1.10). Catalysed by enoyl-[acyl-carrier protein] reductase I: BKM19_011020.
6. Glutaryl-[acp] methyl ester <=> 3-Ketopimeloyl-[acp] methyl ester. Glutaryl-[acp] methyl ester + Malonyl-[acyl-carrier protein] <=> 3-Ketopimeloyl-[acp] methyl ester + CO2 + Acyl-carrier protein (R10119, EC 2.3.1.179, 2.3.1.41). Catalysed by 3-oxoacyl-[acyl-carrier-protein] synthase I: BKM19_003695, BKM19_012715; 3-oxoacyl-[acyl-carrier-protein] synthase II: BKM19_003680, fabF, BKM19_030810.
7. 3-Ketopimeloyl-[acp] methyl ester <=> 3-Hydroxypimeloyl-[acp] methyl ester. 3-Ketopimeloyl-[acp] methyl ester + NADPH + H+ <=> 3-Hydroxypimeloyl-[acp] methyl ester + NADP+ (R10120, EC 1.1.1.100). Catalysed by 3-oxoacyl-[acyl-carrier protein] reductase: BKM19_003685, BKM19_004890, fabG, BKM19_023305, BKM19_024045.
8. 3-Hydroxypimeloyl-[acp] methyl ester <=> Enoylpimeloyl-[acp] methyl ester. 3-Hydroxypimeloyl-[acp] methyl ester <=> Enoylpimeloyl-[acp] methyl ester + H2O (R10121, EC 4.2.1.59). Catalysed by 3-hydroxyacyl-[acyl-carrier-protein] dehydratase: fabZ.
9. Enoylpimeloyl-[acp] methyl ester <=> Pimeloyl-[acyl-carrier protein] methyl ester. Enoylpimeloyl-[acp] methyl ester + NADPH + H+ <=> Pimeloyl-[acyl-carrier protein] methyl ester + NADP+ (R10122, EC 1.3.1.10). Catalysed by enoyl-[acyl-carrier protein] reductase I: BKM19_011020.
10. Pimeloyl-[acyl-carrier protein] methyl ester <=> Pimeloyl-[acyl-carrier protein]. Pimeloyl-[acyl-carrier protein] methyl ester + H2O <=> Pimeloyl-[acyl-carrier protein] + Methanol (R09725, EC 3.1.1.85). Catalysed by pimeloyl-[acyl-carrier protein] methyl ester esterase: BKM19_027190.

Lysine degradation, bacteria, L-lysine => glutarate => succinate/acetyl-CoA (module M00957, complete in this genome):
1. L-Lysine <=> 5-Aminopentanamide. L-Lysine + Oxygen <=> 5-Aminopentanamide + CO2 + H2O (R00449, EC 1.13.12.2). Catalysed by lysine 2-monooxygenase: BKM19_027110.
2. 5-Aminopentanamide <=> 5-Aminopentanoate. 5-Aminopentanamide + H2O <=> 5-Aminopentanoate + Ammonia (R02273, EC 3.5.1.30). Catalysed by 5-aminopentanamidase: BKM19_027115.
3. 5-Aminopentanoate <=> 5-Oxopentanoate. 5-Aminopentanoate + 2-Oxoglutarate <=> 5-Oxopentanoate + L-Glutamate (R02274, EC 2.6.1.48). Catalysed by 4-aminobutyrate aminotransferase / (S)-3-amino-2-methylpropionate transaminase / 5-aminovalerate transaminase: gabT (BKM19_002105); 5-aminovalerate/4-aminobutyrate aminotransferase: BKM19_001040.
4. 5-Oxopentanoate <=> Glutarate. 5-Oxopentanoate + NAD+ + H2O <=> Glutarate + NADH + H+ (R02401, EC 1.2.1.20). Catalysed by succinate-semialdehyde dehydrogenase / glutarate-semialdehyde dehydrogenase: BKM19_001045, BKM19_002120, BKM19_015055.
5. Glutarate + 2-Oxoglutarate <=> (S)-2-Hydroxyglutarate + Succinate. Reaction R12216. No gene is listed for this step.
6. (S)-2-Hydroxyglutarate <=> 2-Oxoglutarate. (S)-2-Hydroxyglutarate + Quinone <=> 2-Oxoglutarate + Hydroquinone (R12217, EC 1.1.5.13). Catalysed by (S)-2-hydroxyglutarate dehydrogenase: BKM19_000040.
7. From the product of step 4: Glutarate <=> Glutaryl-CoA. Glutarate + Succinyl-CoA <=> Glutaryl-CoA + Succinate (R13035, EC 2.8.3.-). Catalysed by glutaryl-CoA transferase: BKM19_029025.
8. Glutaryl-CoA <=> Crotonoyl-CoA. Glutaryl-CoA + Electron-transferring flavoprotein <=> Crotonoyl-CoA + Reduced electron-transferring flavoprotein + CO2 (R02488, EC 1.3.8.6). Catalysed by glutaryl-CoA dehydrogenase: BKM19_029030.
9. Crotonoyl-CoA <=> (S)-3-Hydroxybutanoyl-CoA. Reaction R03026 (BKM19_017775, fadB), as in step 26 of module M00087.
10. (S)-3-Hydroxybutanoyl-CoA <=> Acetoacetyl-CoA. Reaction R01975 (fadB), as in step 27 of module M00087.
11. Acetoacetyl-CoA <=> Acetyl-CoA. Reaction R00238 (BKM19_004895, BKM19_006635, BKM19_016440, BKM19_017780, fadA), as in step 28 of module M00087.

Riboflavin biosynthesis, plants and bacteria, GTP => riboflavin/FMN/FAD (module M00125, complete in this genome):
1. GTP <=> 2,5-Diamino-6-(5-phospho-D-ribosylamino)pyrimidin-4(3H)-one. GTP + 4 H2O <=> Formate + 2,5-Diamino-6-(5-phospho-D-ribosylamino)pyrimidin-4(3H)-one + 2 Orthophosphate (R00425, EC 3.5.4.25). Catalysed by GTP cyclohydrolase II: BKM19_006085, ribA (BKM19_026095); 3,4-dihydroxy 2-butanone 4-phosphate synthase / GTP cyclohydrolase II: BKM19_015000, ribB (BKM19_026115).
2. 2,5-Diamino-6-(5-phospho-D-ribosylamino)pyrimidin-4(3H)-one <=> 5-Amino-6-(5'-phosphoribosylamino)uracil. 2,5-Diamino-6-(5-phospho-D-ribosylamino)pyrimidin-4(3H)-one + H2O <=> 5-Amino-6-(5'-phosphoribosylamino)uracil + Ammonia (R03459, EC 3.5.4.26). Catalysed by diaminohydroxyphosphoribosylaminopyrimidine deaminase / 5-amino-6-(5-phosphoribosylamino)uracil reductase: ribD (BKM19_026125).
3. 5-Amino-6-(5'-phosphoribosylamino)uracil <=> 5-Amino-6-(5'-phospho-D-ribitylamino)uracil. 5-Amino-6-(5'-phospho-D-ribitylamino)uracil + NADP+ <=> 5-Amino-6-(5'-phosphoribosylamino)uracil + NADPH + H+ (R03458, EC 1.1.1.193). Catalysed by diaminohydroxyphosphoribosylaminopyrimidine deaminase / 5-amino-6-(5-phosphoribosylamino)uracil reductase: ribD.
4. 5-Amino-6-(5'-phospho-D-ribitylamino)uracil <=> 5-Amino-6-(1-D-ribitylamino)uracil. 5-Amino-6-(5'-phospho-D-ribitylamino)uracil + H2O <=> 5-Amino-6-(1-D-ribitylamino)uracil + Orthophosphate (R07280, EC 3.1.3.104). Catalysed by FMN hydrolase / 5-amino-6-(5-phospho-D-ribitylamino)uracil phosphatase: BKM19_002340.
5. New starting compound: D-Ribulose 5-phosphate <=> L-3,4-Dihydroxybutan-2-one 4-phosphate. D-Ribulose 5-phosphate <=> L-3,4-Dihydroxybutan-2-one 4-phosphate + Formate (R07281, EC 4.1.99.12). Catalysed by 3,4-dihydroxy 2-butanone 4-phosphate synthase / GTP cyclohydrolase II: BKM19_015000, ribB.
6. 5-Amino-6-(1-D-ribitylamino)uracil + L-3,4-Dihydroxybutan-2-one 4-phosphate <=> 6,7-Dimethyl-8-(D-ribityl)lumazine. 5-Amino-6-(1-D-ribitylamino)uracil + L-3,4-Dihydroxybutan-2-one 4-phosphate <=> 6,7-Dimethyl-8-(D-ribityl)lumazine + 2 H2O + Orthophosphate (R04457, EC 2.5.1.78). Catalysed by 6,7-dimethyl-8-ribityllumazine synthase: BKM19_021035, BKM19_026110.
7. 6,7-Dimethyl-8-(D-ribityl)lumazine <=> Riboflavin. 2 6,7-Dimethyl-8-(D-ribityl)lumazine <=> Riboflavin + 5-Amino-6-(1-D-ribitylamino)uracil (R00066, EC 2.5.1.9). Catalysed by riboflavin synthase: BKM19_026120.
8. Riboflavin <=> FMN. ATP + Riboflavin <=> ADP + FMN (R00549, EC 2.7.1.26). Catalysed by riboflavin kinase / FMN adenylyltransferase: BKM19_005245.
9. FMN <=> FAD. ATP + FMN <=> Diphosphate + FAD (R00161, EC 2.7.7.2). Catalysed by riboflavin kinase / FMN adenylyltransferase: BKM19_005245.

Histidine biosynthesis, PRPP => histidine (module M00026, complete in this genome):
1. 5-Phospho-alpha-D-ribose 1-diphosphate <=> 1-(5-Phospho-D-ribosyl)-ATP. 1-(5-Phospho-D-ribosyl)-ATP + Diphosphate <=> ATP + 5-Phospho-alpha-D-ribose 1-diphosphate (R01071, EC 2.4.2.17). Catalysed by ATP phosphoribosyltransferase: BKM19_024335; ATP phosphoribosyltransferase regulatory subunit: BKM19_004510.
2. 1-(5-Phospho-D-ribosyl)-ATP <=> Phosphoribosyl-AMP. 1-(5-Phospho-D-ribosyl)-ATP + H2O <=> Phosphoribosyl-AMP + Diphosphate (R04035, EC 3.6.1.31). Catalysed by phosphoribosyl-ATP pyrophosphohydrolase: BKM19_003445.
3. Phosphoribosyl-AMP <=> 5-(5-Phospho-D-ribosylaminoformimino)-1-(5-phosphoribosyl)-imidazole-4-carboxamide. Phosphoribosyl-AMP + H2O <=> 5-(5-Phospho-D-ribosylaminoformimino)-1-(5-phosphoribosyl)-imidazole-4-carboxamide (R04037, EC 3.5.4.19). Catalysed by phosphoribosyl-AMP cyclohydrolase: BKM19_003450.
4. 5-(5-Phospho-D-ribosylaminoformimino)-1-(5-phosphoribosyl)-imidazole-4-carboxamide <=> N-(5'-Phospho-D-1'-ribulosylformimino)-5-amino-1-(5''-phospho-D-ribosyl)-4-imidazolecarboxamide (R04640, EC 5.3.1.16). Catalysed by phosphoribosylformimino-5-aminoimidazole carboxamide ribotide isomerase: hisA (BKM19_028425).
5. N-(5'-Phospho-D-1'-ribulosylformimino)-5-amino-1-(5''-phospho-D-ribosyl)-4-imidazolecarboxamide <=> D-erythro-1-(Imidazol-4-yl)glycerol 3-phosphate. N-(5'-Phospho-D-1'-ribulosylformimino)-5-amino-1-(5''-phospho-D-ribosyl)-4-imidazolecarboxamide + L-Glutamine <=> D-erythro-1-(Imidazol-4-yl)glycerol 3-phosphate + 1-(5'-Phosphoribosyl)-5-amino-4-imidazolecarboxamide + L-Glutamate (R04558, EC 4.3.2.10). Catalysed by imidazole glycerol-phosphate synthase subunit HisF: BKM19_028420; imidazole glycerol-phosphate synthase subunit HisH: BKM19_028435.
6. D-erythro-1-(Imidazol-4-yl)glycerol 3-phosphate <=> 3-(Imidazol-4-yl)-2-oxopropyl phosphate. D-erythro-1-(Imidazol-4-yl)glycerol 3-phosphate <=> 3-(Imidazol-4-yl)-2-oxopropyl phosphate + H2O (R03457, EC 4.2.1.19). Catalysed by imidazoleglycerol-phosphate dehydratase: BKM19_028440.
7. 3-(Imidazol-4-yl)-2-oxopropyl phosphate <=> L-Histidinol phosphate. L-Histidinol phosphate + 2-Oxoglutarate <=> 3-(Imidazol-4-yl)-2-oxopropyl phosphate + L-Glutamate (R03243, EC 2.6.1.9). Catalysed by histidinol-phosphate aminotransferase: BKM19_024325.
8. L-Histidinol phosphate <=> L-Histidinol. Reaction R03013. No gene is listed for this step.
9. L-Histidinol <=> L-Histidinal. L-Histidinol + NAD+ <=> L-Histidinal + NADH + H+ (R03012, EC 1.1.1.23). Catalysed by histidinol dehydrogenase: hisD (BKM19_024330).
10. L-Histidinal <=> L-Histidine. L-Histidinal + H2O + NAD+ <=> L-Histidine + NADH + H+ (R01163, EC 1.1.1.23). Catalysed by histidinol dehydrogenase: hisD.

Methionine salvage pathway (module M00034, complete in this genome):
1. L-Methionine <=> S-Adenosyl-L-methionine. Orthophosphate + Diphosphate + S-Adenosyl-L-methionine <=> ATP + L-Methionine + H2O (R00177, EC 2.5.1.6). Catalysed by S-adenosylmethionine synthetase: BKM19_027775.
2. S-Adenosyl-L-methionine <=> S-Adenosylmethioninamine. S-Adenosyl-L-methionine + H+ <=> S-Adenosylmethioninamine + CO2 (R00178, EC 4.1.1.50). Catalysed by S-adenosylmethionine decarboxylase: speD (BKM19_026660).
3. S-Adenosylmethioninamine <=> 5'-Methylthioadenosine. S-Adenosylmethioninamine + Putrescine <=> 5'-Methylthioadenosine + Spermidine (R01920, EC 2.5.1.16). Catalysed by spermidine synthase: BKM19_011630.
4. 5'-Methylthioadenosine <=> 5-Methylthio-D-ribose. Reaction R01401. No gene is listed for this step.
5. 5-Methylthio-D-ribose <=> S-Methyl-5-thio-D-ribose 1-phosphate. Reaction R04143. No gene is listed for this step.
  Alternative to steps 4-5: 5'-Methylthioadenosine <=> S-Methyl-5-thio-D-ribose 1-phosphate. 5'-Methylthioadenosine + Orthophosphate <=> Adenine + S-Methyl-5-thio-D-ribose 1-phosphate (R01402, EC 2.4.2.28). Catalysed by purine-nucleoside/S-methyl-5'-thioadenosine phosphorylase / adenosine deaminase: pgeF (BKM19_005370).
6. S-Methyl-5-thio-D-ribose 1-phosphate <=> S-Methyl-5-thio-D-ribulose 1-phosphate (R04420, EC 5.3.1.23). Catalysed by methylthioribose-1-phosphate isomerase: mtnA (BKM19_021775).
7. S-Methyl-5-thio-D-ribulose 1-phosphate <=> 2,3-Diketo-5-methylthiopentyl-1-phosphate. S-Methyl-5-thio-D-ribulose 1-phosphate <=> 2,3-Diketo-5-methylthiopentyl-1-phosphate + H2O (R07392, EC 4.2.1.109). Catalysed by methylthioribulose-1-phosphate dehydratase: BKM19_011585.
8. 2,3-Diketo-5-methylthiopentyl-1-phosphate <=> 2-Hydroxy-3-keto-5-methylthiopentenyl-1-phosphate. Reaction R07393. No gene is listed for this step.
9. 2-Hydroxy-3-keto-5-methylthiopentenyl-1-phosphate <=> 1,2-Dihydroxy-5-(methylthio)pent-1-en-3-one. Reaction R07394. No gene is listed for this step.
  Alternative to steps 8-9: 2,3-Diketo-5-methylthiopentyl-1-phosphate <=> 1,2-Dihydroxy-5-(methylthio)pent-1-en-3-one. 2,3-Diketo-5-methylthiopentyl-1-phosphate + H2O <=> 1,2-Dihydroxy-5-(methylthio)pent-1-en-3-one + Orthophosphate (R07395, EC 3.1.3.77). Catalysed by enolase-phosphatase E1: mtnC (BKM19_011595).
10. 1,2-Dihydroxy-5-(methylthio)pent-1-en-3-one <=> 4-Methylthio-2-oxobutanoic acid. 1,2-Dihydroxy-5-(methylthio)pent-1-en-3-one + Oxygen <=> 4-Methylthio-2-oxobutanoic acid + Formate (R07364, EC 1.13.11.54). Catalysed by 1,2-dihydroxy-3-keto-5-methylthiopentene dioxygenase: BKM19_011590.
11. 4-Methylthio-2-oxobutanoic acid <=> L-Methionine. 4-Methylthio-2-oxobutanoic acid + L-Glutamate <=> L-Methionine + 2-Oxoglutarate (R07396, EC 2.6.1.57). Catalysed by aromatic-amino-acid transaminase: BKM19_012410, BKM19_028445.

Ubiquinone biosynthesis, prokaryotes, chorismate (+ polyprenyl-PP) => ubiquinol (module M00117, complete in this genome):
1. Chorismate <=> 4-Hydroxybenzoate. 4-Hydroxybenzoate + Pyruvate <=> Chorismate (R01302, EC 4.1.3.40). Catalysed by chorismate lyase: BKM19_029110.
2. 4-Hydroxybenzoate + all-trans-Polyprenyl diphosphate <=> 4-Hydroxy-3-polyprenylbenzoate. all-trans-Polyprenyl diphosphate + 4-Hydroxybenzoate <=> 4-Hydroxy-3-polyprenylbenzoate + Diphosphate (R05000, EC 2.5.1.39). Catalysed by 4-hydroxybenzoate polyprenyltransferase: ubiA (BKM19_029115).
3. 4-Hydroxy-3-polyprenylbenzoate <=> 2-Polyprenylphenol. 2-Polyprenylphenol + CO2 <=> 4-Hydroxy-3-polyprenylbenzoate (R04985, EC 4.1.1.98). Catalysed by 4-hydroxy-3-polyprenylbenzoate decarboxylase: BKM19_003030; flavin prenyltransferase: BKM19_004825.
4. 2-Polyprenylphenol <=> 2-Polyprenyl-6-hydroxyphenol. 2-Polyprenylphenol + NADPH + H+ + Oxygen <=> 2-Polyprenyl-6-hydroxyphenol + NADP+ + H2O (R08768, EC 1.14.13.240). Catalysed by 2-polyprenylphenol 6-hydroxylase: BKM19_003120.
5. 2-Polyprenyl-6-hydroxyphenol <=> 2-Polyprenyl-6-methoxyphenol. 2-Polyprenyl-6-hydroxyphenol + S-Adenosyl-L-methionine <=> 2-Polyprenyl-6-methoxyphenol + S-Adenosyl-L-homocysteine (R08769, EC 2.1.1.222). Catalysed by 2-polyprenyl-6-hydroxyphenyl methylase / 3-demethylubiquinone-9 3-methyltransferase: BKM19_021785.
6. 2-Polyprenyl-6-methoxyphenol <=> 2-Methoxy-6-all-trans-polyprenyl-1,4-benzoquinol. 2-Polyprenyl-6-methoxyphenol + Oxygen <=> 2-Methoxy-6-all-trans-polyprenyl-1,4-benzoquinol + H2O (R12658, EC 1.14.13.-). Catalysed by 2-octaprenyl-6-methoxyphenol hydroxylase: BKM19_003115.
7. 2-Methoxy-6-all-trans-polyprenyl-1,4-benzoquinol <=> 5-Methoxy-2-methyl-3-(all-trans-polyprenyl)benzene-1,4-diol. S-Adenosyl-L-methionine + 2-Methoxy-6-all-trans-polyprenyl-1,4-benzoquinol <=> S-Adenosyl-L-homocysteine + 5-Methoxy-2-methyl-3-(all-trans-polyprenyl)benzene-1,4-diol (R09737, EC 2.1.1.201). Catalysed by demethylmenaquinone methyltransferase / 2-methoxy-6-polyprenyl-1,4-benzoquinol methylase: BKM19_003465.
8. 5-Methoxy-2-methyl-3-(all-trans-polyprenyl)benzene-1,4-diol <=> 3-Demethylubiquinol. 5-Methoxy-2-methyl-3-(all-trans-polyprenyl)benzene-1,4-diol + Reduced acceptor + Oxygen <=> 3-Demethylubiquinol + Acceptor + H2O (R12067, EC 1.14.99.60). Catalysed by 3-demethoxyubiquinol 3-hydroxylase: BKM19_026655.
9. 3-Demethylubiquinol <=> Ubiquinol. S-Adenosyl-L-methionine + 3-Demethylubiquinol <=> S-Adenosyl-L-homocysteine + Ubiquinol (R12657, EC 2.1.1.64). Catalysed by 2-polyprenyl-6-hydroxyphenyl methylase / 3-demethylubiquinone-9 3-methyltransferase: BKM19_021785.

Deoxyribonucleotide biosynthesis, ADP/GDP/CDP/UDP => dATP/dGTP/dCTP/dUTP (module M00053, complete in this genome):
1. ADP <=> dADP. dADP + Thioredoxin disulfide + H2O <=> Thioredoxin + ADP (R02017, EC 1.17.4.1). Catalysed by ribonucleoside-diphosphate reductase alpha chain: BKM19_022160; ribonucleoside-diphosphate reductase beta chain: BKM19_022165.
2. dADP <=> dATP. ATP + dADP <=> ADP + dATP (R01137, EC 2.7.4.6). Catalysed by nucleoside-diphosphate kinase: BKM19_009140.
3. New starting compound: GDP <=> dGDP. dGDP + Thioredoxin disulfide + H2O <=> GDP + Thioredoxin (R02019, EC 1.17.4.1). Catalysed by ribonucleoside-diphosphate reductase alpha chain: BKM19_022160; ribonucleoside-diphosphate reductase beta chain: BKM19_022165.
4. dGDP <=> dGTP. ATP + dGDP <=> ADP + dGTP (R01857, EC 2.7.4.6). Catalysed by nucleoside-diphosphate kinase: BKM19_009140.
